EMBL GEMs Prevotella bivia DSM 20514: Cofactor and Prosthetic Group Biosynthesis
Organism: Prevotella bivia DSM 20514
80 reactions and 65 genes.
The model file names no subsystems; reactions are grouped by the subsystem or pathway that their identifiers have in BiGG, VMH, KEGG or MetaCyc, so a group may be only a fragment of its pathway.

1. 4-aminobenzoate synthase (ADCL), EC 4.1.3.38
   4-amino-4-deoxychorismate → 4-Aminobenzoate + H+ + Pyruvate  (cytosol)
   Genes: mltG [WP_004338743_1]

2. Dihydropteroate synthase (DHPS2), EC 2.5.1.15
   4-Aminobenzoate + 6-hydroxymethyl-dihydropterin pyrophosphate → Dihydropteroate + Diphosphate  (cytosol)
   Genes: folP [WP_004339401_1]

3. Dihydrofolate synthase (DHFS), EC 6.3.2.17
   ATP + Dihydropteroate + L-Glutamate → ADP + 7,8-Dihydrofolate + H+ + Phosphate  (cytosol)
   Genes: PREBIDRAFT_RS09320 [WP_004337402_1]

4. Dihydrofolate reductase (DHFR), EC 1.5.1.3
   7,8-Dihydrofolate + H+ + Nicotinamide adenine dinucleotide phosphate - reduced ⇌ Nicotinamide adenine dinucleotide phosphate + 5,6,7,8-Tetrahydrofolate  (cytosol)
   Genes: PREBIDRAFT_RS02715 [WP_004336126_1]

5. 1-deoxy-D-xylulose 5-phosphate synthase (DXPS), EC 2.2.1.7
   Glyceraldehyde 3-phosphate + H+ + Pyruvate → CO2 + 1-deoxy-D-xylulose 5-phosphate  (cytosol)
   Genes: dxs [WP_004337123_1]

6. 1-deoxy-D-xylulose reductoisomerase (DXPRIi), EC 1.1.1.267
   1-deoxy-D-xylulose 5-phosphate + H+ + Nicotinamide adenine dinucleotide phosphate - reduced → 2-C-methyl-D-erythritol 4-phosphate + Nicotinamide adenine dinucleotide phosphate  (cytosol)
   Genes: PREBIDRAFT_RS06750 [WP_004335886_1]

7. 2-C-methyl-D-erythritol 4-phosphate cytidylyltransferase (MEPCT), EC 2.7.7.60
   2-C-methyl-D-erythritol 4-phosphate + CTP + H+ → 4-(cytidine 5'-diphospho)-2-C-methyl-D-erythritol + Diphosphate  (cytosol)
   Genes: PREBIDRAFT_RS06655 [WP_004335905_1] or PREBIDRAFT_RS06145 [WP_004336339_1]

8. 4-(cytidine 5'-diphospho)-2-C-methyl-D-erythritol kinase (CDPMEK), EC 2.7.1.148
   4-(cytidine 5'-diphospho)-2-C-methyl-D-erythritol + ATP → 2-phospho-4-(cytidine 5'-diphospho)-2-C-methyl-D-erythritol + ADP + H+  (cytosol)
   Genes: ispE [WP_004336690_1]

9. 2-C-methyl-D-erythritol 2,4-cyclodiphosphate synthase (MECDPS), EC 4.6.1.12
   2-phospho-4-(cytidine 5'-diphospho)-2-C-methyl-D-erythritol → 2-C-methyl-D-erythritol 2,4-cyclodiphosphate + CMP  (cytosol)
   Genes: ispF [WP_004336426_1]

10. Pyridoxine 5'-phosphate synthase (PDX5PS)
   1-deoxy-D-xylulose 5-phosphate + Nicotinamide adenine dinucleotide + O-Phospho-4-hydroxy-L-threonine → CO2 + H+ + 2 H2O + Nicotinamide adenine dinucleotide - reduced + Pyridoxine 5'-phosphate + Phosphate  (cytosol)
   Genes: PREBIDRAFT_RS03420 [WP_004337681_1]

11. Pyridoxine 5-phosphate phosphatase (PDXPP), EC 3.1.3.74
   H2O + Pyridoxine 5'-phosphate → Phosphate + Pyridoxine  (cytosol)
   Genes: WP_004335760.1

12. Thiazole phosphate synthesis (THZPSN)
   ATP + L-Cysteine + 1-deoxy-D-xylulose 5-phosphate + L-Tyrosine → 4-Methyl-5-(2-phosphoethyl)-thiazole + L-Alanine + AMP + CO2 + H+ + H2O + Diphosphate + 4-Hydroxy-benzyl alcohol  (cytosol)

13. Thiamine-phosphate diphosphorylase (TMPPP), EC 2.5.1.3
   2-Methyl-4-amino-5-hydroxymethylpyrimidine diphosphate + 4-Methyl-5-(2-phosphoethyl)-thiazole + H+ → Diphosphate + Thiamin monophosphate  (cytosol)
   Genes: thiD [WP_004337022_1] or PREBIDRAFT_RS02020 [WP_004337023_1]

14. Thiamine-phosphate kinase (TMPK), EC 2.7.4.16
   ATP + Thiamin monophosphate → ADP + Thiamine diphosphate  (cytosol)
   Genes: PREBIDRAFT_RS04275 [WP_004338533_1]

15. 2-oxoglutarate decarboxylase (OXGDC2), EC 4.1.1.71
   2-Oxoglutarate + H+ + Thiamine diphosphate → CO2 + Succinate semialdehyde-thiamin diphosphate anion  (cytosol)
   Genes: menD [WP_004338640_1]

16. 2-succinyl-6-hydroxy-2,4-cyclohexadiene 1-carboxylate synthase (SHCHCS2)
   Isochorismate + Succinate semialdehyde-thiamin diphosphate anion → 2-Succinyl-6-hydroxy-2,4-cyclohexadiene-1-carboxylate + Pyruvate + Thiamine diphosphate  (cytosol)
   Genes: menD [WP_004338640_1]

17. O-succinylbenzoate-CoA synthase (SUCBZS), EC 4.2.1.113
   2-Succinyl-6-hydroxy-2,4-cyclohexadiene-1-carboxylate → H2O + O-Succinylbenzoate  (cytosol)
   Genes: PREBIDRAFT_RS07675 [WP_004338638_1]

18. O-succinylbenzoate-CoA ligase (SUCBZL), EC 6.2.1.26
   ATP + Coenzyme A + O-Succinylbenzoate → AMP + Diphosphate + O-Succinylbenzoyl-CoA  (cytosol)
   Genes: PREBIDRAFT_RS07680 [WP_004339597_1]

19. 1,4-dihydroxy-2-napthoyl-CoA synthase (DHNCOAS)
   H+ + O-Succinylbenzoyl-CoA → 1,4-dihydroxy-2-napthoyl-CoA + H2O  (cytosol)
   Genes: menB [WP_004338639_1]

20. 1,4-dihydroxy-2-napthoyl-CoA thioesterase (DHNCOAT)
   1,4-dihydroxy-2-napthoyl-CoA + H2O → Coenzyme A + 1,4-Dihydroxy-2-naphthoate + H+  (cytosol)

21. 1,4-dihydroxy-2-naphthoate octaprenyltransferase (DHNAOT)
   1,4-Dihydroxy-2-naphthoate + All-trans-Octaprenyl diphosphate → 2-Demethylmenaquinone 8 + CO2 + H+ + Diphosphate  (cytosol)
   Genes: menA [WP_004337550_1]

22. 1,4-dihydroxy-2-naphthoate octaprenyltransferase (DHNAOT4), EC 2.5.1.74
   1,4-Dihydroxy-2-naphthoate + H+ + All-trans-Octaprenyl diphosphate → 2-Demethylmenaquinol 8 + CO2 + Diphosphate  (cytosol)
   Genes: menA [WP_004337550_1]

23. S-adenosylmethione:2-demthylmenaquinole methyltransferase (menaquinone 8) (AMMQLT8), EC 2.1.1.163
   2-Demethylmenaquinol 8 + S-Adenosyl-L-methionine → S-Adenosyl-L-homocysteine + H+ + Menaquinol 8  (cytosol)
   Genes: ubiE [WP_004337625_1]

24. Naphthoate synthase (NPHS), EC 4.1.3.36
   O-Succinylbenzoyl-CoA → Coenzyme A + 1,4-Dihydroxy-2-naphthoate  (cytosol)
   Genes: menB [WP_004338639_1]

25. Alanine transaminase (ALATA_L2)
   L-Alanine + Pyridoxal 5'-phosphate → Pyridoxamine 5'-phosphate + Pyruvate  (cytosol)
   Genes: glyA [WP_004338542_1]

26. Pyridoxamine 5'-phosphate oxidase (PYAM5PO), EC 1.4.3.5
   H2O + O2 + Pyridoxamine 5'-phosphate → Hydrogen peroxide + Ammonium + Pyridoxal 5'-phosphate  (cytosol)

27. D-alanine transaminase (ALATA_D2)
   D-Alanine + Pyridoxal 5'-phosphate → Pyridoxamine 5'-phosphate + Pyruvate  (cytosol)
   Genes: glyA [WP_004338542_1]

28. 4-amino-2-methyl-5-phosphomethylpyrimidine synthetase (AMPMS)
   5-amino-1-(5-phospho-D-ribosyl)imidazole + H2O → 4-Amino-2-methyl-5-phosphomethylpyrimidine + 2 Formate + 4 H+  (cytosol)
   Genes: thiC [WP_004337024_1]

29. Phosphomethylpyrimidine kinase (PMPK), EC 2.7.4.7
   4-Amino-2-methyl-5-phosphomethylpyrimidine + ATP → 2-Methyl-4-amino-5-hydroxymethylpyrimidine diphosphate + ADP  (cytosol)
   Genes: thiD [WP_004337022_1] or PREBIDRAFT_RS05120 [WP_004339392_1]

30. 2-Methyl-4-amino-5-hydroxymethylpyrimidine diphosphatase (2MAHMP)
   2-Methyl-4-amino-5-hydroxymethylpyrimidine diphosphate + H2O → 4-Amino-2-methyl-5-phosphomethylpyrimidine + H+ + Phosphate  (cytosol)
   Genes: PREBIDRAFT_RS10045 [WP_004337494_1]

31. 4-amino-2-methyl-5-phosphomethylpyrimidine synthetase (AMPMS2)
   5-amino-1-(5-phospho-D-ribosyl)imidazole + H2O + Nicotinamide adenine dinucleotide → 4-Amino-2-methyl-5-phosphomethylpyrimidine + 2 Formate + 3 H+ + Nicotinamide adenine dinucleotide - reduced  (cytosol)
   Genes: thiC [WP_004337024_1]

32. Aspartate 1-decarboxylase (ASP1DC), EC 4.1.1.15
   L-Aspartate + H+ → Beta-Alanine + CO2  (cytosol)
   Genes: panD [WP_004338668_1]

33. Pantothenate synthase (PANTS), EC 6.3.2.1
   Beta-Alanine + ATP + (R)-Pantoate → AMP + H+ + (R)-Pantothenate + Diphosphate  (cytosol)
   Genes: panC [WP_004338667_1]

34. Pantothenate kinase (PNTK), EC 2.7.1.33
   ATP + (R)-Pantothenate → D-4'-Phosphopantothenate + ADP + H+  (cytosol)
   Genes: udk [WP_004337739_1] or coaW [WP_004338432_1]

35. Phosphopantothenate-cysteine ligase (PPNCL2), EC 6.3.2.5
   D-4'-Phosphopantothenate + CTP + L-Cysteine → N-((R)-4-Phosphopantothenoyl)-L-cysteine + CMP + H+ + Diphosphate  (cytosol)
   Genes: coaBC [WP_004337452_1]

36. Phosphopantothenoylcysteine decarboxylase (PPCDC), EC 4.1.1.36
   N-((R)-4-Phosphopantothenoyl)-L-cysteine + H+ → CO2 + Pantetheine 4'-phosphate  (cytosol)
   Genes: coaBC [WP_004337452_1]

37. Pantetheine-phosphate adenylyltransferase (PTPATi), EC 2.7.7.3
   ATP + H+ + Pantetheine 4'-phosphate → Dephospho-CoA + Diphosphate  (cytosol)
   Genes: coaD [WP_004336447_1]

38. Dephospho-CoA kinase (DPCOAK), EC 2.7.1.24
   ATP + Dephospho-CoA → ADP + Coenzyme A + H+  (cytosol)
   Genes: coaE [WP_004335634_1]

39. L-aspartate oxidase (ASPO6), EC 1.4.3.16
   L-Aspartate + O2 → H+ + Hydrogen peroxide + Iminoaspartate  (cytosol)
   Genes: nadB [WP_004338015_1]

40. Quinolinate synthase (QULNS), EC 2.5.1.72
   Dihydroxyacetone phosphate + Iminoaspartate → 2 H2O + Phosphate + Quinolinate  (cytosol)
   Genes: nadA [WP_004338014_1]

41. Nicotinate-nucleotide diphosphorylase (carboxylating) (NNDPR), EC 2.4.2.19
   2 H+ + 5-Phospho-alpha-D-ribose 1-diphosphate + Quinolinate → CO2 + Nicotinate D-ribonucleotide + Diphosphate  (cytosol)
   Genes: nadC [WP_004338013_1]

42. Chorismate pyruvate lyase (CHRPL), EC 4.1.3.40
   Chorismate → 4-Hydroxybenzoate + Pyruvate  (cytosol)

43. 3,4-Dihydroxy-2-butanone-4-phosphate synthase (DB4PS), EC 4.1.99.12
   D-Ribulose 5-phosphate → 3,4-dihydroxy-2-butanone 4-phosphate + Formate + H+  (cytosol)
   Genes: WP_004335926.1 or PREBIDRAFT_RS08915 [WP_004338572_1]

44. Riboflavin synthase (RBFSa), EC 2.5.1.78
   4-(1-D-Ribitylamino)-5-aminouracil + 3,4-dihydroxy-2-butanone 4-phosphate → 6,7-Dimethyl-8-(1-D-ribityl)lumazine + 2 H2O + Phosphate  (cytosol)
   Genes: ribH [WP_004338747_1] or (PREBIDRAFT_RS10035 [WP_004337491_1] and ribH [WP_004338747_1])

45. Riboflavin synthase (RBFSb), EC 2.5.1.9
   2 6,7-Dimethyl-8-(1-D-ribityl)lumazine → 4-(1-D-Ribitylamino)-5-aminouracil + Riboflavin  (cytosol)
   Genes: ribH [WP_004338747_1] or (PREBIDRAFT_RS10035 [WP_004337491_1] and ribH [WP_004338747_1])

46. Riboflavin kinase (RBFK), EC 2.7.1.26
   ATP + Riboflavin → ADP + FMN + H+  (cytosol)
   Genes: PREBIDRAFT_RS07695 [WP_004338634_1]

47. FMN adenylyltransferase (FMNAT), EC 2.7.7.2
   ATP + FMN + H+ → Flavin adenine dinucleotide oxidized + Diphosphate  (cytosol)
   Genes: PREBIDRAFT_RS07695 [WP_004338634_1]

48. 1-hydroxy-2-methyl-2-(E)-butenyl 4-diphosphate reductase (dmpp) (DMPPS), EC 1.17.1.2
   H+ + 1-hydroxy-2-methyl-2-(E)-butenyl 4-diphosphate + Nicotinamide adenine dinucleotide - reduced → Dimethylallyl diphosphate + H2O + Nicotinamide adenine dinucleotide  (cytosol)
   Genes: rpsA [WP_004337520_1] or PREBIDRAFT_RS01940 [WP_004338657_1]

49. Dimethylallyltranstransferase (DMATT), EC 2.5.1.1
   Dimethylallyl diphosphate + Isopentenyl diphosphate → Geranyl diphosphate + Diphosphate  (cytosol)
   Genes: PREBIDRAFT_RS05825 [WP_004336296_1] or PREBIDRAFT_RS01575 [WP_004337777_1]

50. Geranyltranstransferase (GRTT), EC 2.5.1.10
   Geranyl diphosphate + Isopentenyl diphosphate → Farnesyl diphosphate + Diphosphate  (cytosol)
   Genes: PREBIDRAFT_RS05825 [WP_004336296_1] or PREBIDRAFT_RS01575 [WP_004337777_1]

51. Octaprenyl pyrophosphate synthase (OCTDPS), EC 2.5.1.90
   Farnesyl diphosphate + 5 Isopentenyl diphosphate → All-trans-Octaprenyl diphosphate + 5 Diphosphate  (cytosol)
   Genes: PREBIDRAFT_RS05825 [WP_004336296_1]

52. Undecaprenyl diphosphate synthase (UDCPDPS), EC 2.5.1, 2.5.1.31, 2.5.1.
   Farnesyl diphosphate + 8 Isopentenyl diphosphate → 8 Diphosphate + Undecaprenyl diphosphate  (cytosol)
   Genes: PREBIDRAFT_RS05525 [WP_036875488_1]

53. Erythrose 4-phosphate dehydrogenase (E4PD), EC 1.2.1.72
   D-Erythrose 4-phosphate + H2O + Nicotinamide adenine dinucleotide ⇌ 4-Phospho-D-erythronate + 2 H+ + Nicotinamide adenine dinucleotide - reduced  (cytosol)

54. Erythronate 4-phosphate (4per) dehydrogenase (PERD), EC 1.1.1.290
   4-Phospho-D-erythronate + Nicotinamide adenine dinucleotide ⇌ H+ + Nicotinamide adenine dinucleotide - reduced + 2-Oxo-3-hydroxy-4-phosphobutanoate  (cytosol)
   Genes: PREBIDRAFT_RS02575 [WP_004338779_1]

55. O-Phospho-4-hydroxy-L-threonine:2-oxoglutarate aminotransferase (OHPBAT), EC 2.6.1.52
   L-Glutamate + 2-Oxo-3-hydroxy-4-phosphobutanoate ⇌ 2-Oxoglutarate + O-Phospho-4-hydroxy-L-threonine  (cytosol)
   Genes: serC [WP_004338778_1]

56. GDP diphosphokinase (GDPDPK), EC 2.7.6.5
   ATP + GDP → AMP + H+ + Guanosine 3',5'-bis(diphosphate)  (cytosol)
   Genes: PREBIDRAFT_RS07335 [WP_004337122_1] or PREBIDRAFT_RS07985 [WP_036875664_1]

57. Guanosine-3',5'-bis(diphosphate) 3'-diphosphatase (PPGPPDP), EC 3.1.7.2
   H2O + Guanosine 3',5'-bis(diphosphate) → GDP + Diphosphate  (cytosol)
   Genes: PREBIDRAFT_RS07335 [WP_004337122_1] or mazG [WP_004339869_1] or PREBIDRAFT_RS07985 [WP_036875664_1]

58. Glutathione oxidoreductase (GTHOr), EC 1.8.1.7
   Oxidized glutathione + H+ + Nicotinamide adenine dinucleotide phosphate - reduced ⇌ 2 Reduced glutathione + Nicotinamide adenine dinucleotide phosphate  (cytosol)

59. GTP cyclohydrolase I (GTPCI), EC 3.5.4.16
   GTP + H2O → 2-Amino-4-hydroxy-6-(erythro-1,2,3-trihydroxypropyl)dihydropteridine triphosphate + Formate + H+  (cytosol)
   Genes: folE [WP_004336767_1] or queF [WP_004336783_1]

60. Dihydroneopterin triphosphate pyrophosphatase (DNTPPA), EC 3.6.1.67
   2-Amino-4-hydroxy-6-(erythro-1,2,3-trihydroxypropyl)dihydropteridine triphosphate + H2O → Dihydroneopterin monophosphate + H+ + Diphosphate  (cytosol)
   Genes: PREBIDRAFT_RS03560 [WP_004335539_1] or recQ [WP_004338626_1]

61. Dihydroneopterin monophosphate dephosphorylase (DNMPPA), EC 3.6.1.-
   Dihydroneopterin monophosphate + H2O → Dihydroneopterin + Phosphate  (cytosol)
   Genes: recQ [WP_004338626_1]

62. Dihydroneopterin aldolase reversible (DHNPA2r), EC 4.1.2.25
   Dihydroneopterin ⇌ 6-hydroxymethyl dihydropterin + Glycolaldehyde  (cytosol)
   Genes: folB [WP_004336237_1]

63. 6-hydroxymethyl-dihydropterin pyrophosphokinase (HPPK2), EC 2.7.6.3
   6-hydroxymethyl dihydropterin + ATP → 6-hydroxymethyl-dihydropterin pyrophosphate + AMP + H+  (cytosol)
   Genes: folK [WP_004336132_1]

64. GTP cyclohydrolase II (25drapp) (GTPCII2), EC 3.5.4.25
   GTP + 3 H2O → 2,5-Diamino-6-(ribosylamino)-4-(3H)-pyrimidinone 5'-phosphate + Formate + 2 H+ + Diphosphate  (cytosol)
   Genes: PREBIDRAFT_RS08915 [WP_004338572_1]

65. Diaminohydroxyphosphoribosylaminopryrimidine deaminase (25drapp) (DHPPDA2), EC 3.5.4.26
   2,5-Diamino-6-(ribosylamino)-4-(3H)-pyrimidinone 5'-phosphate + H+ + H2O → 5-Amino-6-(5'-phosphoribosylamino)uracil + Ammonium  (cytosol)
   Genes: ribD [WP_004338125_1]

66. 5-amino-6-(5-phosphoribosylamino)uracil reductase (APRAUR), EC 1.1.1.193
   5-Amino-6-(5'-phosphoribosylamino)uracil + H+ + Nicotinamide adenine dinucleotide phosphate - reduced → 5-Amino-6-(5'-phosphoribitylamino)uracil + Nicotinamide adenine dinucleotide phosphate  (cytosol)
   Genes: ribD [WP_004338125_1]

67. Pyrimidine phosphatase (PMDPHT), EC 3.1.3.-
   5-Amino-6-(5'-phosphoribitylamino)uracil + H2O → 4-(1-D-Ribitylamino)-5-aminouracil + Phosphate  (cytosol)

68. GTP diphosphokinase (GTPDPK), EC 2.7.6.5
   ATP + GTP → AMP + Guanosine 3'-diphosphate 5'-triphosphate + H+  (cytosol)
   Genes: PREBIDRAFT_RS07335 [WP_004337122_1] or PREBIDRAFT_RS07985 [WP_036875664_1]

69. Guanosine 3'-diphosphate 5'-triphosphate 3'-diphosphatase (GDPTPDP), EC 3.1.7.2
   Guanosine 3'-diphosphate 5'-triphosphate + H2O → GTP + Diphosphate  (cytosol)
   Genes: PREBIDRAFT_RS07335 [WP_004337122_1] or mazG [WP_004339869_1]

70. Hydroxymethylpyrimidine kinase (ATP) (HMPK1), EC 2.7.1.49
   4-Amino-5-hydroxymethyl-2-methylpyrimidine + ATP → 4-Amino-2-methyl-5-phosphomethylpyrimidine + ADP + H+  (cytosol)
   Genes: thiD [WP_004337022_1] or PREBIDRAFT_RS05120 [WP_004339392_1]

71. Isochorismate synthase (ICHORS), EC 5.4.4.2
   Chorismate ⇌ Isochorismate  (cytosol)
   Genes: PREBIDRAFT_RS07660 [WP_004339595_1]

72. 1-hydroxy-2-methyl-2-(E)-butenyl 4-diphosphate reductase (ipdp) (IPDPS), EC 1.17.1.2
   H+ + 1-hydroxy-2-methyl-2-(E)-butenyl 4-diphosphate + Nicotinamide adenine dinucleotide - reduced → H2O + Isopentenyl diphosphate + Nicotinamide adenine dinucleotide  (cytosol)
   Genes: rpsA [WP_004337520_1] or PREBIDRAFT_RS01940 [WP_004338657_1]

73. 3-methyl-2-oxobutanoate hydroxymethyltransferase (MOHMT), EC 2.1.2.11
   3-Methyl-2-oxobutanoate + H2O + 5,10-Methylenetetrahydrofolate → 2-Dehydropantoate + 5,6,7,8-Tetrahydrofolate  (cytosol)
   Genes: panB [WP_004336692_1]

74. 2-dehydropantoate 2-reductase (DPR), EC 1.1.1.169
   2-Dehydropantoate + H+ + Nicotinamide adenine dinucleotide phosphate - reduced → Nicotinamide adenine dinucleotide phosphate + (R)-Pantoate  (cytosol)

75. NAD diphosphatase (NADDP), EC 3.6.1.9
   H2O + Nicotinamide adenine dinucleotide → AMP + 2 H+ + NMN  (cytosol)
   Genes: ligA [WP_004335537_1] or nudC [WP_004337753_1]

76. Nicotinamide-nucleotide adenylyltransferase (NMNAT), EC 2.7.7.18
   ATP + H+ + NMN → Nicotinamide adenine dinucleotide + Diphosphate  (cytosol)
   Genes: nadD [WP_004335893_1]

77. NAD kinase (NADK), EC 2.7.1.23
   ATP + Nicotinamide adenine dinucleotide → ADP + H+ + Nicotinamide adenine dinucleotide phosphate  (cytosol)
   Genes: PREBIDRAFT_RS06155 [WP_004336343_1]

78. NAD synthase (nh3) (NADS1), EC 6.3.1.5
   ATP + Deamino-NAD+ + Ammonium → AMP + H+ + Nicotinamide adenine dinucleotide + Diphosphate  (cytosol)
   Genes: PREBIDRAFT_RS01250 [WP_004336595_1]

79. Nicotinamidase (NNAM), EC 3.5.1.19
   H2O + Nicotinamide → Nicotinate + Ammonium  (cytosol)
   Genes: WP_004339806.1

80. Pyridoxal kinase (PYDXK), EC 2.7.1.35
   ATP + Pyridoxal → ADP + H+ + Pyridoxal 5'-phosphate  (cytosol)